Pentose phosphate pathway in an organism or community that the file does not name
Subsystem of MegaModel for ASV01464;seqs=6653;samples=108 from 1 members (ModelSEED/MicrobiomeNotebooks), a genome-scale metabolic model of an organism or community that the file does not name. It holds 6 reactions and 6 genes.
The model file names no subsystems; reactions are grouped by the subsystem or pathway that their identifiers have in BiGG, VMH, KEGG or MetaCyc, so a group may be only a fragment of its pathway.

reaction | equation | compartment | EC | gene rule | PMID
G6PI: alpha-D-Glucose 6-phosphate ketol-isomerase | D-Glucose 6-phosphate <=> beta-D-glucose 6-phosphate | cytosol | 5.3.1.9 | SFHG_RS00245 | -
RPI: Ribose-5-Phosphate Isomerase | alpha-D-Ribose 5-phosphate <=> D-ribulose 5-phosphate(2-) | cytosol | 5.3.1.6 | SFHG_RS06295 | -
RPE: Ribulose 5-Phosphate 3-Epimerase | D-ribulose 5-phosphate(2-) <=> D-xylulose 5-phosphate(2-) | cytosol | 5.1.3.1 | SFHG_RS05110 | -
TKT1: Transketolase | alpha-D-Ribose 5-phosphate + D-xylulose 5-phosphate(2-) <=> Glyceraldehyde 3-phosphate + Sedoheptulose 7-phosphate | cytosol | 2.2.1.1 | SFHG_RS03555 or SFHG_RS03550 | -
TALA: Transaldolase | Sedoheptulose 7-phosphate + Glyceraldehyde 3-phosphate <=> D-Erythrose 4-phosphate + D-Fructose 6-phosphate | cytosol | 2.2.1.2 | SFHG_RS02150 | -
TKT2: Transketolase | D-Erythrose 4-phosphate + D-xylulose 5-phosphate(2-) <=> D-Fructose 6-phosphate + Glyceraldehyde 3-phosphate | cytosol | 2.2.1.1 | SFHG_RS03555 or SFHG_RS03550 | -

Genes: SFHG_RS00245, SFHG_RS05110, SFHG_RS06295, SFHG_RS02150, SFHG_RS03555, SFHG_RS03550